One subsystem of Generated by homology with MetaCyc database (JunGeng/Microbiota-D3), a genome-scale metabolic model of Eubacterium limosum: 6 reactions and 5 genes.

reaction | equation | compartment | EC | gene rule | PMID
fumarase;fumarate hydratase;fumarase C;fumarase A;fumarase B | (S)-malate <=> fumarate + H2O | system | 4.2.1.2 | B2M23_RS15620 | -
glutamate dehydrogenase 1 (NADP-dependent);glutamate dehydrogenase 2 (NADP-dependent);glutamate dehydrogenase (NADP-dependent);L-glutamate:NADP+ oxidoreductase (deaminating) | L-glutamate + NADP+ + H2O <=> 2-oxoglutarate + ammonium + NADPH + H+ | system | 1.4.1.4 | B2M23_RS04455 | -
aspartate aminotransferase;aspartate transaminase | 2-oxoglutarate + L-aspartate <=> L-glutamate + oxaloacetate | system | 2.6.1.1 | B2M23_RS13680 | -
citrate synthase | acetyl-CoA + oxaloacetate + H2O => citrate + CoA + H+ | system | 2.3.3.16, 2.3.3.1 | B2M23_RS17955 | -
citrate hydro-lyase;citrate dehydratase;citrate hydro-lyase (cis-aconitate-forming);aconitase;aconitate hydratase;Cytoplasmic aconitate hydratase | citrate <=> cis-aconitate + H2O | system | - | B2M23_RS07185 | -
D-threo-isocitrate hydro-lyase (cis-aconitate-forming);aconitate hydratase;aconitase | cis-aconitate + H2O <=> D-threo-isocitrate | system | - | B2M23_RS07185 | -

Subsystem: partial TCA cycle (obligate autotrophs)